AGORA2 Blautia nov ERR2230099: Purine synthesis
Organism: Blautia nov ERR2230099
11 reactions and 10 genes.

- N6-(1,2-Dicarboxyethyl)-AMP ⇌ AMP + Fumarate in the cytosol. adenylsuccinate lyase (EC 4.3.2.2), encoded by ERR2230099.contigs.RAST.CDS.3550.
- (S)-2-[5-Amino-1-(5-phospho-D-ribosyl)imidazole-4-carboxamido]succinate ⇌ 5-Amino-1-(5-Phospho-D-ribosyl)imidazole-4-carboxamide + Fumarate in the cytosol. adenylosuccinate lyase (EC 4.3.2.2), encoded by ERR2230099.contigs.RAST.CDS.3550.
- 10-Formyltetrahydrofolate + 5-Amino-1-(5-Phospho-D-ribosyl)imidazole-4-carboxamide ⇌ 5-Formamido-1-(5-phospho-D-ribosyl)imidazole-4-carboxamide + 5,6,7,8-Tetrahydrofolate in the cytosol. Phosphoribosylaminoimidazolecarboxamide Formyltransferase (EC 2.1.2.3), encoded by ERR2230099.contigs.RAST.CDS.1309 and ERR2230099.contigs.RAST.CDS.1309.
- H2O + IMP ⇌ 5-Formamido-1-(5-phospho-D-ribosyl)imidazole-4-carboxamide in the cytosol. IMP Cyclohydrolase (EC 2.1.2.3, 3.5.4.10), encoded by ERR2230099.contigs.RAST.CDS.1309 and ERR2230099.contigs.RAST.CDS.1309.
- L-glutamine + H2O + 5-Phospho-alpha-D-ribose 1-diphosphate → L-glutamate + Diphosphate + 5-Phospho-beta-D-ribosylamine in the cytosol. Glutamine Phosphoribosyldiphosphate Amidotransferase (EC 2.4.2.14), encoded by ERR2230099.contigs.RAST.CDS.3671 or ERR2230099.contigs.RAST.CDS.1281.
- ATP + Glycine + 5-Phospho-beta-D-ribosylamine → ADP + N1-(5-Phospho-D-ribosyl)glycinamide + H+ + phosphate in the cytosol. phosphoribosylglycinamide synthetase (EC 6.3.4.13), encoded by ERR2230099.contigs.RAST.CDS.537.
- 10-Formyltetrahydrofolate + N1-(5-Phospho-D-ribosyl)glycinamide → N2-Formyl-N1-(5-phospho-D-ribosyl)glycinamide + H+ + 5,6,7,8-Tetrahydrofolate in the cytosol. phosphoribosylglycinamide formyltransferase, irreversible (EC 2.1.2.2), encoded by ERR2230099.contigs.RAST.CDS.538.
- ATP + N2-Formyl-N1-(5-phospho-D-ribosyl)glycinamide + L-glutamine + H2O → ADP + 2-(Formamido)-N1-(5-phospho-D-ribosyl)acetamidine + L-glutamate + H+ + phosphate in the cytosol. Phosphoribosylformylglycinamidine Synthase (EC 6.3.5.3), encoded by ERR2230099.contigs.RAST.CDS.1984 and unknown gene and ERR2230099.contigs.RAST.CDS.1984.
- ATP + 2-(Formamido)-N1-(5-phospho-D-ribosyl)acetamidine → ADP + 5-amino-1-(5-phospho-D-ribosyl)imidazole + 2 H+ + phosphate in the cytosol. phosphoribosylaminoimidazole synthase (EC 6.3.3.1), encoded by ERR2230099.contigs.RAST.CDS.539.
- 5-amino-1-(5-phospho-D-ribosyl)imidazole + ATP + Bicarbonate → 5-amino-1-(5-phospho-D-ribosyl)imidazole-4-carboxylate + ADP + H+ + phosphate in the cytosol. Phosphoribosylaminoimidazole carboxylase (EC 4.1.1.21), encoded by unknown gene and ERR2230099.contigs.RAST.CDS.540.
- 5-amino-1-(5-phospho-D-ribosyl)imidazole-4-carboxylate + L-aspartate + ATP → (S)-2-[5-Amino-1-(5-phospho-D-ribosyl)imidazole-4-carboxamido]succinate + ADP + H+ + phosphate in the cytosol. phosphoribosylaminoimidazolesuccinocarboxamide synthase (EC 6.3.2.6), encoded by ERR2230099.contigs.RAST.CDS.3805.